488.146 (emmamglass/PATHGENN): Propanoate metabolism
Organism: Neisseria mucosa
7 reactions and 9 genes.
The model file names no subsystems; reactions are grouped by the subsystem or pathway that their identifiers have in BiGG, VMH, KEGG or MetaCyc, so a group may be only a fragment of its pathway.
Identifiers like nsf:FAH66_03375 are KEGG genes, often of other species, which seem to stand in for this genome's matching genes.

reaction | equation | compartment | EC | gene rule | PMID
2-Oxobutanoate formate lyase | CoA + 2-Oxobutyrate <-> Propionyl-CoA + Formate | cytosol | 2.3.1.-, 2.3.1.54 | nsf:FAH66_03375 | -
Propanoyl-Coa:Oxaloacetate C-Propanoyltransferase | H2O + Oxaloacetate + Propionyl-CoA -> 2-Methylcitrate + CoA + H+ | cytosol | 2.3.3.5, 4.1.3.31 | nsf:FAH66_03975 | -
PTAALT-RXN | Phosphate + Propionyl-CoA <-> Propionyl phosphate + CoA | cytosol | 2.3.1.-, 2.3.1.222, 2.3.1.8 | nsf:FAH66_01685 | -
ATP:propanoate phosphotransferase | ATP + Propionate <-> ADP + Propionyl phosphate | cytosol | 2.7.2.1, 2.7.2.15 | nsf:FAH66_02430 or achr:C2U31_11105 or nsf:FAH66_03990 | -
Propanoate:CoA ligase (ADP-forming) | Propionate + ATP + CoA <-> ADP + Phosphate + Propionyl-CoA | cytosol | 6.2.1.13 | pfu:PF0532 | -
2-Methylisocitrate Dehydratase | cis-2-Methylaconitate + H2O <-> Methylisocitrate | cytosol | 4.2.1.99 | nmj:NM96_01525 | -
(2S,3R)-3-Hydroxybutane-1,2,3-tricarboxylate pyruvate-lyase | Methylisocitrate <-> Pyruvate + Succinate | cytosol | 4.1.3.30 | nsf:FAH66_03970 | -